Alanine, aspartate and glutamate metabolism in an organism or community that the file does not name
Subsystem of Salmonella_4 (cgj-tang/MAMBO_MCMC_run), a genome-scale metabolic model of an organism or community that the file does not name. It holds 17 reactions and 26 genes.
The model file names no subsystems; reactions are grouped by the subsystem or pathway that their identifiers have in BiGG, VMH, KEGG or MetaCyc, so a group may be only a fragment of its pathway.

- 2 H2O + NAD + 1-Pyrroline-5-carboxylate ⇌ NADH + L-Glutamate + H+ in the cytosol_0. L-1-Pyrroline-5-carboxylate:NAD+ oxidoreductase (EC 1.5.1.12), encoded by (kb|g.1630.peg.4355) or (kb|g.1630.peg.4262) or (kb|g.1630.peg.3568).
- ATP + NH3 + L-Glutamate → ADP + Phosphate + L-Glutamine + H+ in the cytosol_0. L-Glutamate:ammonia ligase (ADP-forming) (EC 6.3.1.2), encoded by kb|g.1630.peg.2115.
- L-Glutamine + D-fructose-6-phosphate ⇌ L-Glutamate + D-Glucosamine phosphate in the cytosol_0. L-Glutamine:D-fructose-6-phosphate aminotransferase (hexose (EC 2.6.1.16), encoded by (kb|g.1630.peg.2874) or (kb|g.1630.peg.555).
- 2-Oxoglutarate + L-Aspartate ⇌ L-Glutamate + Oxaloacetate in the cytosol_0. L-Aspartate:2-oxoglutarate aminotransferase (EC 2.6.1.1), encoded by (kb|g.1630.peg.4356) or (kb|g.1630.peg.1811) or (kb|g.1630.peg.4482).
- NADP + 2 L-Glutamate ⇌ NADPH + 2-Oxoglutarate + L-Glutamine + H+ in the cytosol_0. L-Glutamate:NADP+ oxidoreductase (transaminating) (EC 1.4.1.13), encoded by ((kb|g.1630.peg.378) or (kb|g.1630.peg.2357)) and (kb|g.1630.peg.2401).
- H2O + NADP + L-Glutamate ⇌ NADPH + NH3 + 2-Oxoglutarate + H+ in the cytosol_0. L-Glutamate:NADP+ oxidoreductase (deaminating) (EC 1.4.1.3, 1.4.1.4), encoded by (kb|g.1630.peg.4735) or (kb|g.1630.peg.3190).
- 2-Oxoglutarate + GABA ⇌ L-Glutamate + 4-Oxobutanoate in the cytosol_0. 4-Aminobutanoate:2-oxoglutarate aminotransferase (EC 2.6.1.19), encoded by kb|g.1630.peg.1080.
- H2O + NAD + L-Glutamate ⇌ NADH + NH3 + 2-Oxoglutarate + H+ in the cytosol_0. L-Glutamate:NAD+ oxidoreductase (deaminating) (EC 1.4.1.2, 1.4.1.3, 1.4.1.4), encoded by kb|g.1630.peg.4735.
- H2O + NAD + 4-Oxobutanoate → NADH + Succinate + 2 H+ in the cytosol_0. Succinate-semialdehyde:NAD+ oxidoreductase (EC 1.2.1.16, 1.2.1.24), encoded by (kb|g.1630.peg.4704) or (kb|g.1630.peg.1680).
- H2O + L-Glutamine → NH3 + L-Glutamate in the cytosol_0. L-Glutamine amidohydrolase (EC 3.5.1.2, 3.5.1.38, 6.3.5.4), encoded by kb|g.1630.peg.4192.
- H2O + ATP + L-Aspartate + L-Glutamine → PPi + AMP + L-Glutamate + L-Asparagine in the cytosol_0. L-aspartate:L-glutamine amido-ligase (AMP-forming) (EC 6.3.5.4), encoded by kb|g.1630.peg.3757.
- H2O + L-Asparagine → NH3 + L-Aspartate in the cytosol_0. L-Asparagine amidohydrolase (EC 3.5.1.1, 3.5.1.38), encoded by (kb|g.1630.peg.106) or (kb|g.1630.peg.3866).
- H2O + O2 + L-Aspartate → NH3 + H2O2 + Oxaloacetate in the cytosol_0. L-Aspartic acid:oxygen oxidoreductase (deaminating) (EC 1.4.3.16, 1.4.3.2), encoded by kb|g.1630.peg.43.
- ATP + L-Aspartate + Citrulline ⇌ PPi + AMP + L-Argininosuccinate in the cytosol_0. L-Citrulline:L-aspartate ligase (AMP-forming) (EC 6.3.4.5), encoded by kb|g.1630.peg.2435.
- L-Argininosuccinate ⇌ L-Arginine + Fumarate in the cytosol_0. N-(L-Argininosuccinate) arginie-lyase (EC 4.3.2.1), encoded by kb|g.1630.peg.2710.
- L-Aspartate ⇌ NH3 + Fumarate in the cytosol_0. L-Aspartate ammonia-lyase (EC 3.5.1.38, 4.3.1.1), encoded by kb|g.1630.peg.2520.
- ATP + NH3 + L-Aspartate → PPi + AMP + L-Asparagine in the cytosol_0. L-Aspartate:ammonia ligase (AMP-forming) (EC 6.3.1.1, 6.3.5.4), encoded by kb|g.1630.peg.2810.

Genes: kb|g.1630.peg.2710, kb|g.1630.peg.4355, kb|g.1630.peg.4262, kb|g.1630.peg.3568, kb|g.1630.peg.2115, kb|g.1630.peg.43, kb|g.1630.peg.2874, kb|g.1630.peg.555, kb|g.1630.peg.4356, kb|g.1630.peg.1811, kb|g.1630.peg.4482, kb|g.1630.peg.2435, kb|g.1630.peg.378, kb|g.1630.peg.2357, kb|g.1630.peg.2401, kb|g.1630.peg.2810, kb|g.1630.peg.4735, kb|g.1630.peg.3190, kb|g.1630.peg.4192, kb|g.1630.peg.1080, kb|g.1630.peg.2520, kb|g.1630.peg.3757, kb|g.1630.peg.106, kb|g.1630.peg.3866, kb|g.1630.peg.4704, kb|g.1630.peg.1680